Generated by homology with MetaCyc database (JunGeng/Microbiota-D3): Entner-Doudoroff pathway III (semi-phosphorylative)
Organism: Coprococcus comes ATCC 27758
3 reactions and 3 genes.

- 2-dehydro-3-deoxy-D-gluconate 6-phosphate => D-glyceraldehyde 3-phosphate + pyruvate in the system. 2-dehydro-3-deoxy-D-gluconate-6-phosphate aldolase;2-keto-3-deoxygluconate 6-phosphate aldolase;2-dehydro-3-deoxy-phosphogluconate aldolase;2-dehydro-3-deoxy-D-gluconate-6-phosphate D-glyceraldehyde-3-phosphate-lyase (pyruvate-forming) (EC 4.1.2.55, 4.1.2.14), encoded by WP_008372648.1.
- 2-phospho-D-glycerate <=> phosphoenolpyruvate + H2O in the system. enolase;phosphoglycerate enolase;phosphopyruvate hydratase (EC 4.2.1.11), encoded by WP_008371479.1.
- ADP + phosphoenolpyruvate + H+ => ATP + pyruvate in the system. pyruvate kinase (EC 2.7.1.40), encoded by pyk.

Genes: WP_008372648.1, WP_008371479.1, pyk